One subsystem of OptFlux repository model iJN746, a genome-scale metabolic model of Pseudomonas putida KT2440: 21 reactions and 24 genes.

1. L-lysine transport via diffusion (extracellular to periplasm)
   L-Lysine [extracellular] <=> L-Lysine [periplasm]
   Genes: PP_1206

2. L-lysine transport via ABC system (periplasm), EC 3.6.3.21
   ATP [cytoplasm] + H2O [cytoplasm] + L-Lysine [periplasm] => ADP [cytoplasm] + H+ [cytoplasm] + L-Lysine [cytoplasm] + Phosphate [cytoplasm]
   Genes: (PP_4483 and PP_4484 and PP_4485 and PP_4486) or (PP_0280 and PP_0281 and PP_0282 and PP_0283) or (PP_3593 and PP_3594 and PP_3596 and PP_3597)

3. lysine decarboxylase, EC 4.1.1.18
   H+ + L-Lysine => 1,5-Diaminopentane + CO2  (cytoplasm)

4. lysine oxygenase, EC 1.13.12.2
   L-Lysine + O2 => 5-Aminopentanamide + CO2 + H+ + H2O  (cytoplasm)
   Genes: PP_0383

5. 5-aminopentanamide amidohydrolase, EC 3.5.1.30
   5-Aminopentanamide + H2O => 5-Aminopentanoate + Ammonia  (cytoplasm)
   Genes: PP_0382

6. 5-aminopentanoate:2-oxoglutarate aminotransferase, EC 2.6.1.48
   5-Aminopentanoate + 2-Oxoglutarate <=> L-Glutamate + 5-Oxopentanoate  (cytoplasm)
   Genes: PP_0214

7. 2-aminoadipate transaminase, EC 2.6.1.39
   2-Oxoadipate + L-Glutamate <=> L-2-Aminoadipate + 2-Oxoglutarate  (cytoplasm)

8. D-Lysine:2-oxoglutarate aminotransferase
   2-Oxoglutarate + D-Lysine <=> 6-Amino-2-oxohexanoate + D-Glutamate  (cytoplasm)
   Genes: PP_3590

9. 6-Amino-2-oxohexanoate cyclation
   6-Amino-2-oxohexanoate <=> delta1-Piperideine-2-carboxylate + H2O  (cytoplasm)

10. L-Pipecolate:NADP+ 2-oxidoreductase, EC 1.5.1.1, 1.5.1.21, 1.5.1.25
   delta1-Piperideine-2-carboxylate + H+ + NADPH => L-Pipecolate + NADP+  (cytoplasm)
   Genes: PP_3591

11. L-Pipecolate:oxygen 1,6-oxidoreductase, EC 1.5.3.7
   L-Pipecolate + O2 => H+ + Hydrogen peroxide + 2,3,4,5-Tetrahydropyridine-2-carboxylate  (cytoplasm)
   Genes: PP_5257

12. 2-Aminoadipate 6-semialdehyde, EC 1.2.1.31, 1.4.1.18
   H+ + H2O + 2,3,4,5-Tetrahydropyridine-2-carboxylate <=> L-2-Aminoadipate 6-semialdehyde  (cytoplasm)

13. L-aminoadipate-semialdehyde dehydrogenase (NADH), EC 1.2.1.31
   L-2-Aminoadipate 6-semialdehyde + H2O + NAD+ => L-2-Aminoadipate + 2 H+ + NADH  (cytoplasm)
   Genes: PP_5258

14. D-Lysine:pyruvate aminotransferase
   D-Lysine + Pyruvate <=> 6-Amino-2-oxohexanoate + D-Alanine  (cytoplasm)
   Genes: PP_3590

15. glutarate-semialdehyde:NAD+ oxidoreductase, EC 1.2.1.20
   H2O + NAD+ + 5-Oxopentanoate <=> Glutarate + 2 H+ + NADH  (cytoplasm)
   Genes: PP_0213

16. glutaryl-CoA synthetase, EC 6.2.1.6
   ATP + CoA + Glutarate => ADP + Glutaryl-CoA + Phosphate  (cytoplasm)

17. glutaryl-CoA dehydrogenase (citosol), EC 1.3.8.6, 1.3.99.7
   FAD + Glutaryl-CoA + H+ => Crotonoyl-CoA + CO2 + FADH2  (cytoplasm)
   Genes: PP_0158

18. lysine racemase, EC 5.1.1.5, 5.1.1.9
   L-Lysine <=> D-Lysine  (cytoplasm)

19. ornithine transport via ABC system (periplasm), EC 3.6.3.21
   ATP [cytoplasm] + H2O [cytoplasm] + Ornithine [periplasm] => ADP [cytoplasm] + H+ [cytoplasm] + Ornithine [cytoplasm] + Phosphate [cytoplasm]
   Genes: PP_4483 and PP_4484 and PP_4485 and PP_4486

20. 2-Oxoadipate:lipoamde 2-oxidoreductase(decarboxylating and acceptor-succinylating), EC 1.2.4.2
   2-Oxoadipate + H+ + Lipoamide => S-Glutaryldihydrolipoamide + CO2  (cytoplasm)
   Genes: PP_4188

21. Glutaryl-CoA:dihydrolipoamide S-succinyltransferase, EC 2.3.1.61
   S-Glutaryldihydrolipoamide + CoA => Dihydrolipoamide + Glutaryl-CoA  (cytoplasm)
   Genes: PP_4189

Genes: PP_3591, PP_5258, PP_0382, PP_0214, PP_3590, PP_4189, PP_0158, PP_5257, PP_0383, PP_4483, PP_4484, PP_4485, PP_4486, PP_0280, PP_0281, PP_0282, PP_0283, PP_3593, PP_3594, PP_3596, PP_3597, PP_1206, PP_4188, PP_0213

Subsystem: Lysine Metabolism